Peptidoglycan biosynthesis in Campylobacter jejuni subsp. jejuni 00-2425
Subsystem of 1357994.3 (emmamglass/PATHGENN), a genome-scale metabolic model of Campylobacter jejuni subsp. jejuni 00-2425. It holds 6 reactions and 8 genes.
The model file names no subsystems; reactions are grouped by the subsystem or pathway that their identifiers have in BiGG, VMH, KEGG or MetaCyc, so a group may be only a fragment of its pathway.
The model names genes by KEGG entries, such as hmo:HM1_1592. These are probably homologs, not this organism's own genes.

reaction | equation | compartment | EC | gene rule | PMID
Udp-N-Acetylmuramoyl-L-Alanyl-D-Glutamyl-L-Lysine:Alanyl-D-Alanine Ligase (Adp-Forming) | UDP-N-acetylmuramoyl-L-alanyl-D-glutamyl-L-lysine + ATP + Ala-Ala ⇌ UDP-N-acetylmuramoyl-L-alanyl-D-glutamyl-L-lysyl-D-alanyl-D-alanine + ADP + Phosphate + H+ | cytosol | 6.3.2.10 | hmo:HM1_1592 or kim:G3T16_04170 or cje:Cj0795c | -
Undecaprenyl-diphosphate phosphohydrolase | Bactoprenyl diphosphate + H2O → Phosphate + 2 H+ + Undecaprenylphosphate | cytosol | 3.6.1.27 | psed:DM292_00360 or cje:Cj0205 | -
Udpmurac(Oyl-L-Ala-D-Gamma-Glu-L-Lys-D-Ala-D-Ala):Undecaprenyl-Phosphate Phospho-N-Acetylmuramoyl-Pentapeptide-Transferase | Undecaprenylphosphate + UDPMurAc(oyl-L-Ala-D-gamma-Glu-L-Lys-D-Ala-D-Ala) ⇌ MurAc(oyl-L-Ala-D-gamma-Glu-L-Lys-D-Ala-D-Ala)-diphospho- undecaprenol + UMP | cytosol | 2.7.8.13 | cje:Cj0433c | -
Udp-N-Acetylmuramoyl-L-Alanyl-Gamma-D-Glutamyl-Meso-2,6-Diaminopimeloyl-D-Alanyl-D-Alanine:Undecaprenyl-Phosphate Phospho-N-Acetylmuramoyl-Pentapeptide-Transferase | UDP-N-acetylmuramoyl-L-alanyl-D-glutamyl-6-carboxy-L-lysyl-D-alanyl- D-alanine + Undecaprenylphosphate ⇌ Undecaprenyl-diphospho-N-acetylmuramoyl-L-alanyl-D-glutamyl-meso-2-6-diaminopimeloyl-D-alanyl-D-alanine + UMP | cytosol | 2.7.8.13 | cje:Cj0433c | -
Udp-N-Acetyl-D-Glucosamine:Undecaprenyl-Diphospho-N-Acetylmuramoyl-L-Alanyl-Gamma-D-Glutamyl-Meso-2,6-Diaminopimeloyl-D-Alanyl-D-Alanine 4-Beta-N-Acetylglucosaminlytransferase | Undecaprenyl-diphospho-N-acetylmuramoyl-L-alanyl-D-glutamyl-meso-2-6-diaminopimeloyl-D-alanyl-D-alanine + UDP-N-acetylglucosamine ⇌ Undecaprenyl-diphospho-N-acetylmuramoyl--N-acetylglucosamine-L-ala-D-glu-meso-2-6-diaminopimeloyl-D-ala-D-ala + UDP | cytosol | 2.4.1.227 | lxy:O159_16300 or cju:C8J_0976 | -
Udp-N-Acetyl-D-Glucosamine:N-Acetyl-Alpha-D-Muramyl(Oyl-L-Ala-Gamma-D-Glu-L-Lys-D-Ala-D-Ala)-Diphosphoundecaprenol 4-Beta-N-Acetylglucosaminlytransferase | UDP-N-acetylglucosamine + MurAc(oyl-L-Ala-D-gamma-Glu-L-Lys-D-Ala-D-Ala)-diphospho- undecaprenol ⇌ Undecaprenyl-diphospho-N-acetylmuramoyl-(N-acetylglucosamine)-L-alanyl-gamma-D-glutamyl-L-lysyl-D-alanyl-D-alanine + UDP | cytosol | 2.4.1.227 | lxy:O159_16300 or cju:C8J_0976 | -